Plant polysaccharide degradation in Cutibacterium acnes HL110PA3
Subsystem of AGORA2 Cutibacterium acnes HL110PA3, a genome-scale metabolic model of Cutibacterium acnes HL110PA3, version 2.01. It holds 3 reactions and 4 genes.

- Apigenin 7-O-beta-D-glucoside + UDP-apiose <-> Apigenin 7-O-[beta-D-apiosyl-(1->2)-beta-D-glucoside] + proton + UDP in the cytosol. UDP-apiose:apigenin 7-O-beta-D-glucoside 2-O-beta-D-apiofuranosyltransferase, encoded by HMPREF9577_RS01940.
- Arabinotriose + 2 Water -> 3 L-arabinose in the extracellular space. arabinotriose arabinosidase (EC 3.2.1.55), encoded by HMPREF9577_RS09515.
- Water + Sucrose -> D-Fructose + D-glucose in the cytosol. sucrose hydrolyzing enzyme (EC 3.2.1.26), encoded by HMPREF9577_RS04880 or WP_002514269.1.